Vitamin B6 metabolism in Bacillus mojavensis RO H 1
Subsystem of AGORA2 Bacillus mojavensis RO H 1, a genome-scale metabolic model of Bacillus mojavensis RO H 1, version 2.01. It holds 8 reactions and 7 genes.

reaction | equation | compartment | EC | gene rule | PMID
Erythrose 4-phosphate dehydrogenase | D-Erythrose 4-phosphate + H2O + NAD+ <-> 4-Phospho-D-erythronate + 2 H+ + NADH | cytosol | 1.2.1.72 | 1051501.3.peg.458 | -
Erythronate 4-phosphate (4per) dehydrogenase | 4-Phospho-D-erythronate + NAD+ <-> H+ + NADH + 2-Oxo-3-hydroxy-4-phosphobutanoate | cytosol | 1.1.1.290 | 1051501.3.peg.3669 | -
O-Phospho-4-hydroxy-L-threonine:2-oxoglutarate aminotransferase | L-glutamate + 2-Oxo-3-hydroxy-4-phosphobutanoate <-> 2-Oxoglutarate + O-Phospho-4-hydroxy-L-threonine | cytosol | 2.6.1.52 | 1051501.3.peg.2328 | -
4-Hydroxy-L-threonine synthase | H2O + O-Phospho-4-hydroxy-L-threonine -> 4-Hydroxy-L-threonine + phosphate | cytosol | 4.2.3.1 | g.206745.CDS.272 | -
Pyridoxine biosynthesis glutamine amidotransferase | Glyceraldehyde 3-phosphate + L-glutamine + D-ribulose 5-phosphate(2-) -> L-glutamate + 3 H2O + H+ + phosphate + Pyridoxal 5-phosphate | cytosol | 2.4.2.- | 1051501.3.peg.1344 | -
Pyridoxamine Kinase | ATP + Pyridoxamine -> ADP + H+ + Pyridoxamine 5-phosphate | cytosol | 2.7.1.35 | g.206745.CDS.373 or g.206745.CDS.852 | -
Pyridoxal Kinase | ATP + Pyridoxal -> ADP + H+ + Pyridoxal 5-phosphate | cytosol | 2.7.1.35 | g.206745.CDS.373 or g.206745.CDS.852 | -
Pyridoxine Kinase | ATP + Pyridoxine -> ADP + H+ + Pyridoxine 5-phosphate | cytosol | 2.7.1.35 | g.206745.CDS.852 or g.206745.CDS.373 | -

Genes: g.206745.CDS.272, 1051501.3.peg.458, 1051501.3.peg.2328, 1051501.3.peg.3669, 1051501.3.peg.1344, g.206745.CDS.373, g.206745.CDS.852